Reactions with no subsystem in Homo sapiens (part 5 of 5)
Subsystem of ecModel_batch (SysBioChalmers/EnzymeConstrained_humanModels), a genome-scale metabolic model of Homo sapiens. It holds 1941 reactions and 1941 genes.

- 85.4246 prot_pool → prot_Q99798 in the extracellular. draw_prot_Q99798, encoded by ACO2.
- 24.2769 prot_pool → prot_Q99807 in the extracellular. draw_prot_Q99807, encoded by COQ7.
- 31.7163 prot_pool → prot_Q99943 in the extracellular. draw_prot_Q99943, encoded by AGPAT1.
- 50.4821 prot_pool → prot_Q99952 in the extracellular. draw_prot_Q99952, encoded by PTPN18.
- 45.4755 prot_pool → prot_Q99986 in the extracellular. draw_prot_Q99986, encoded by VRK1.
- 48.7638 prot_pool → prot_Q99999 in the extracellular. draw_prot_Q99999, encoded by GAL3ST1.
- 35.5048 prot_pool → prot_Q9BQ69 in the extracellular. draw_prot_Q9BQ69, encoded by MACROD1.
- 148.853 prot_pool → prot_Q9BQG0 in the extracellular. draw_prot_Q9BQG0, encoded by MYBBP1A.
- 52.0753 prot_pool → prot_Q9BQG2 in the extracellular. draw_prot_Q9BQG2, encoded by NUDT12.
- 71.1057 prot_pool → prot_Q9BQI3 in the extracellular. draw_prot_Q9BQI3, encoded by EIF2AK1.
- 93.6136 prot_pool → prot_Q9BQK8 in the extracellular. draw_prot_Q9BQK8, encoded by LPIN3.
- 84.0819 prot_pool → prot_Q9BRB3 in the extracellular. draw_prot_Q9BRB3, encoded by PIGQ.
- 87.5843 prot_pool → prot_Q9BRC7 in the extracellular. draw_prot_Q9BRC7, encoded by PLCD4.
- 54.0884 prot_pool → prot_Q9BRR6 in the extracellular. draw_prot_Q9BRR6, encoded by ADPGK.
- 65.5823 prot_pool → prot_Q9BRS2 in the extracellular. draw_prot_Q9BRS2, encoded by RIOK1.
- 20.7129 prot_pool → prot_Q9BSD7 in the extracellular. draw_prot_Q9BSD7, encoded by NTPCR.
- 37.6603 prot_pool → prot_Q9BSE5 in the extracellular. draw_prot_Q9BSE5, encoded by AGMAT.
- 52.5178 prot_pool → prot_Q9BT22 in the extracellular. draw_prot_Q9BT22, encoded by ALG1.
- 51.09 prot_pool → prot_Q9BT40 in the extracellular. draw_prot_Q9BT40, encoded by INPP5K.
- 25.3337 prot_pool → prot_Q9BT43 in the extracellular. draw_prot_Q9BT43, encoded by POLR3GL.
- 23.3612 prot_pool → prot_Q9BTE0 in the extracellular. draw_prot_Q9BTE0, encoded by NAT9.
- 54.0219 prot_pool → prot_Q9BTU6 in the extracellular. draw_prot_Q9BTU6, encoded by PI4K2A.
- 54.066 prot_pool → prot_Q9BTY2 in the extracellular. draw_prot_Q9BTY2, encoded by FUCA2.
- 29.5369 prot_pool → prot_Q9BTZ2 in the extracellular. draw_prot_Q9BTZ2, encoded by DHRS4.
- 25.5657 prot_pool → prot_Q9BU02 in the extracellular. draw_prot_Q9BU02, encoded by THTPA.
- 51.342 prot_pool → prot_Q9BUB5 in the extracellular. draw_prot_Q9BUB5, encoded by MKNK1.
- 60.6111 prot_pool → prot_Q9BUI4 in the extracellular. draw_prot_Q9BUI4, encoded by POLR3C.
- 38.7343 prot_pool → prot_Q9BUM1 in the extracellular. draw_prot_Q9BUM1, encoded by G6PC3.
- 27.0486 prot_pool → prot_Q9BUP3 in the extracellular. draw_prot_Q9BUP3, encoded by HTATIP2.
- 26.7235 prot_pool → prot_Q9BUT1 in the extracellular. draw_prot_Q9BUT1, encoded by BDH2.
- 54.6543 prot_pool → prot_Q9BV10 in the extracellular. draw_prot_Q9BV10, encoded by ALG12.
- 39.1495 prot_pool → prot_Q9BV20 in the extracellular. draw_prot_Q9BV20, encoded by MRI1.
- 38.3304 prot_pool → prot_Q9BV23 in the extracellular. draw_prot_Q9BV23, encoded by ABHD6.
- 21.4982 prot_pool → prot_Q9BV57 in the extracellular. draw_prot_Q9BV57, encoded by ADI1.
- 40.4616 prot_pool → prot_Q9BV79 in the extracellular. draw_prot_Q9BV79, encoded by MECR.
- 56.2524 prot_pool → prot_Q9BVG9 in the extracellular. draw_prot_Q9BVG9, encoded by PTDSS2.
- 38.4426 prot_pool → prot_Q9BVH7 in the extracellular. draw_prot_Q9BVH7, encoded by ST6GALNAC5.
- 16.588 prot_pool → prot_Q9BVJ7 in the extracellular. draw_prot_Q9BVJ7, encoded by DUSP23.
- 60.0869 prot_pool → prot_Q9BVK2 in the extracellular. draw_prot_Q9BVK2, encoded by ALG8.
- 60.8961 prot_pool → prot_Q9BVL2 in the extracellular. draw_prot_Q9BVL2, encoded by NUP58.
- 63.2823 prot_pool → prot_Q9BVS4 in the extracellular. draw_prot_Q9BVS4, encoded by RIOK2.
- 75.0189 prot_pool → prot_Q9BW27 in the extracellular. draw_prot_Q9BW27, encoded by NUP85.
- 32.6624 prot_pool → prot_Q9BW60 in the extracellular. draw_prot_Q9BW60, encoded by ELOVL1.
- 11.5284 prot_pool → prot_Q9BW72 in the extracellular. draw_prot_Q9BW72, encoded by HIGD2A.
- 39.1246 prot_pool → prot_Q9BW91 in the extracellular. draw_prot_Q9BW91, encoded by NUDT9.
- 41.3505 prot_pool → prot_Q9BWD1 in the extracellular. draw_prot_Q9BWD1, encoded by ACAT2.
- 82.8019 prot_pool → prot_Q9BWT3 in the extracellular. draw_prot_Q9BWT3, encoded by PAPOLG.
- 56.8018 prot_pool → prot_Q9BWU1 in the extracellular. draw_prot_Q9BWU1, encoded by CDK19.
- 49.1075 prot_pool → prot_Q9BX95 in the extracellular. draw_prot_Q9BX95, encoded by SGPP1.
- 62.7688 prot_pool → prot_Q9BXM7 in the extracellular. draw_prot_Q9BXM7, encoded by PINK1.
- 21.4454 prot_pool → prot_Q9BY32 in the extracellular. draw_prot_Q9BY32, encoded by ITPA.
- 25.098 prot_pool → prot_Q9BY43 in the extracellular. draw_prot_Q9BY43, encoded by CHMP4A.
- 32.5439 prot_pool → prot_Q9BY49 in the extracellular. draw_prot_Q9BY49, encoded by PECR.
- 21.5421 prot_pool → prot_Q9BY50 in the extracellular. draw_prot_Q9BY50, encoded by SEC11C.
- 45.2138 prot_pool → prot_Q9BY76 in the extracellular. draw_prot_Q9BY76, encoded by ANGPTL4.
- 73.1012 prot_pool → prot_Q9BY84 in the extracellular. draw_prot_Q9BY84, encoded by DUSP16.
- 66.5151 prot_pool → prot_Q9BYC5 in the extracellular. draw_prot_Q9BYC5, encoded by FUT8.
- 44.0523 prot_pool → prot_Q9BYG0 in the extracellular. draw_prot_Q9BYG0, encoded by B3GNT5.
- 287.594 prot_pool → prot_Q9BYW2 in the extracellular. draw_prot_Q9BYW2, encoded by SETD2.
- 62.6801 prot_pool → prot_Q9BZ23 in the extracellular. draw_prot_Q9BZ23, encoded by PANK2.
- 161.611 prot_pool → prot_Q9BZ95 in the extracellular. draw_prot_Q9BZ95, encoded by NSD3.
- 96.7496 prot_pool → prot_Q9BZL6 in the extracellular. draw_prot_Q9BZL6, encoded by PRKD2.
- 21.067 prot_pool → prot_Q9BZM1 in the extracellular. draw_prot_Q9BZM1, encoded by PLA2G12A.
- 34.4384 prot_pool → prot_Q9BZQ4 in the extracellular. draw_prot_Q9BZQ4, encoded by NMNAT2.
- 29.2988 prot_pool → prot_Q9BZX2 in the extracellular. draw_prot_Q9BZX2, encoded by UCK2.
- 77.5442 prot_pool → prot_Q9C0B5 in the extracellular. draw_prot_Q9C0B5, encoded by ZDHHC5.
- 45.2283 prot_pool → prot_Q9C0D9 in the extracellular. draw_prot_Q9C0D9, encoded by SELENOI.
- 86.1468 prot_pool → prot_Q9C0I1 in the extracellular. draw_prot_Q9C0I1, encoded by MTMR12.
- 42.3103 prot_pool → prot_Q9C0J1 in the extracellular. draw_prot_Q9C0J1, encoded by B3GNT4.
- 36.8287 prot_pool → prot_Q9GZR5 in the extracellular. draw_prot_Q9GZR5, encoded by ELOVL4.
- 53.9617 prot_pool → prot_Q9GZS1 in the extracellular. draw_prot_Q9GZS1, encoded by POLR1E.
- 36.5659 prot_pool → prot_Q9GZT4 in the extracellular. draw_prot_Q9GZT4, encoded by SRR.
- 29.2031 prot_pool → prot_Q9GZU7 in the extracellular. draw_prot_Q9GZU7, encoded by CTDSP1.
- 19.3981 prot_pool → prot_Q9GZZ1 in the extracellular. draw_prot_Q9GZZ1, encoded by NAA50.
- 29.1651 prot_pool → prot_Q9H008 in the extracellular. draw_prot_Q9H008, encoded by LHPP.
- 69.6117 prot_pool → prot_Q9H093 in the extracellular. draw_prot_Q9H093, encoded by NUAK2.
- 115.729 prot_pool → prot_Q9H0A0 in the extracellular. draw_prot_Q9H0A0, encoded by NAT10.
- 42.9061 prot_pool → prot_Q9H0C8 in the extracellular. draw_prot_Q9H0C8, encoded by ILKAP.
- 103.915 prot_pool → prot_Q9H0K1 in the extracellular. draw_prot_Q9H0K1, encoded by SIK2.
- 37.9477 prot_pool → prot_Q9H0P0 in the extracellular. draw_prot_Q9H0P0, encoded by NT5C3A.
- 96.7665 prot_pool → prot_Q9H1B5 in the extracellular. draw_prot_Q9H1B5, encoded by XYLT2.
- 40.0257 prot_pool → prot_Q9H1C3 in the extracellular. draw_prot_Q9H1C3, encoded by GLT8D2.
- 35.6836 prot_pool → prot_Q9H1D9 in the extracellular. draw_prot_Q9H1D9, encoded by POLR3F.
- 31.8814 prot_pool → prot_Q9H1R2 in the extracellular. draw_prot_Q9H1R2, encoded by DUSP15.
- 52.3171 prot_pool → prot_Q9H237 in the extracellular. draw_prot_Q9H237, encoded by PORCN.
- 41.0158 prot_pool → prot_Q9H2F3 in the extracellular. draw_prot_Q9H2F3, encoded by HSD3B7.
- 142.693 prot_pool → prot_Q9H2G2 in the extracellular. draw_prot_Q9H2G2, encoded by SLK.
- 105.405 prot_pool → prot_Q9H2K8 in the extracellular. draw_prot_Q9H2K8, encoded by TAOK3.
- 37.9198 prot_pool → prot_Q9H2U2 in the extracellular. draw_prot_Q9H2U2, encoded by PPA2.
- 130.965 prot_pool → prot_Q9H2X6 in the extracellular. draw_prot_Q9H2X6, encoded by HIPK2.
- 46.0895 prot_pool → prot_Q9H3H5 in the extracellular. draw_prot_Q9H3H5, encoded by DPAGT1.
- 27.265 prot_pool → prot_Q9H3S4 in the extracellular. draw_prot_Q9H3S4, encoded by TPK1.
- 49.4592 prot_pool → prot_Q9H3S5 in the extracellular. draw_prot_Q9H3S5, encoded by PIGM.
- 178.973 prot_pool → prot_Q9H3S7 in the extracellular. draw_prot_Q9H3S7, encoded by PTPN23.
- 133.742 prot_pool → prot_Q9H422 in the extracellular. draw_prot_Q9H422, encoded by HIPK3.
- 34.1426 prot_pool → prot_Q9H477 in the extracellular. draw_prot_Q9H477, encoded by RBKS.
- 35.1709 prot_pool → prot_Q9H479 in the extracellular. draw_prot_Q9H479, encoded by FN3K.
- 50.0512 prot_pool → prot_Q9H490 in the extracellular. draw_prot_Q9H490, encoded by PIGU.
- 250.792 prot_pool → prot_Q9H4A3 in the extracellular. draw_prot_Q9H4A3, encoded by WNK1.
- 72.5951 prot_pool → prot_Q9H4A4 in the extracellular. draw_prot_Q9H4A4, encoded by RNPEP.
- 71.6289 prot_pool → prot_Q9H4B4 in the extracellular. draw_prot_Q9H4B4, encoded by PLK3.
- 34.2003 prot_pool → prot_Q9H4F1 in the extracellular. draw_prot_Q9H4F1, encoded by ST6GALNAC4.
- 47.0911 prot_pool → prot_Q9H553 in the extracellular. draw_prot_Q9H553, encoded by ALG2.
- 46.6818 prot_pool → prot_Q9H5I1 in the extracellular. draw_prot_Q9H5I1, encoded by SUV39H2.
- 31.3756 prot_pool → prot_Q9H5J4 in the extracellular. draw_prot_Q9H5J4, encoded by ELOVL6.
- 93.8465 prot_pool → prot_Q9H6E5 in the extracellular. draw_prot_Q9H6E5, encoded by TUT1.
- 47.6623 prot_pool → prot_Q9H6R6 in the extracellular. draw_prot_Q9H6R6, encoded by ZDHHC6.
- 69.8628 prot_pool → prot_Q9H6U8 in the extracellular. draw_prot_Q9H6U8, encoded by ALG9.
- 18.6807 prot_pool → prot_Q9H773 in the extracellular. draw_prot_Q9H773, encoded by DCTPP1.
- 193.105 prot_pool → prot_Q9H792 in the extracellular. draw_prot_Q9H792, encoded by PEAK1.
- 49.0968 prot_pool → prot_Q9H7B4 in the extracellular. draw_prot_Q9H7B4, encoded by SMYD3.
- 27.4511 prot_pool → prot_Q9H7X0 in the extracellular. draw_prot_Q9H7X0, encoded by NAA60.
- 41.9428 prot_pool → prot_Q9H7Z7 in the extracellular. draw_prot_Q9H7Z7, encoded by PTGES2.
- 68.7596 prot_pool → prot_Q9H845 in the extracellular. draw_prot_Q9H845, encoded by ACAD9.
- 36.521 prot_pool → prot_Q9H8P0 in the extracellular. draw_prot_Q9H8P0, encoded by SRD5A3.
- 56.016 prot_pool → prot_Q9H8X2 in the extracellular. draw_prot_Q9H8X2, encoded by IPPK.
- 37.3152 prot_pool → prot_Q9H903 in the extracellular. draw_prot_Q9H903, encoded by MTHFD2L.
- 41.0935 prot_pool → prot_Q9H999 in the extracellular. draw_prot_Q9H999, encoded by PANK3.
- 141.465 prot_pool → prot_Q9H9B1 in the extracellular. draw_prot_Q9H9B1, encoded by EHMT1.
- 128.228 prot_pool → prot_Q9H9Y6 in the extracellular. draw_prot_Q9H9Y6, encoded by POLR1B.
- 31.4344 prot_pool → prot_Q9HA47 in the extracellular. draw_prot_Q9HA47, encoded by UCK1.
- 34.412 prot_pool → prot_Q9HA64 in the extracellular. draw_prot_Q9HA64, encoded by FN3KRP.
- 34.0049 prot_pool → prot_Q9HAB8 in the extracellular. draw_prot_Q9HAB8, encoded by PPCS.
- 31.9321 prot_pool → prot_Q9HAN9 in the extracellular. draw_prot_Q9HAN9, encoded by NMNAT1.
- 57.4914 prot_pool → prot_Q9HAZ1 in the extracellular. draw_prot_Q9HAZ1, encoded by CLK4.
- 9.02346 prot_pool → prot_Q9HBF5 in the extracellular. draw_prot_Q9HBF5, encoded by ST20.
- 36.8644 prot_pool → prot_Q9HBH5 in the extracellular. draw_prot_Q9HBH5, encoded by RDH14.
- 51.8745 prot_pool → prot_Q9HBH9 in the extracellular. draw_prot_Q9HBH9, encoded by MKNK2.
- 60.1453 prot_pool → prot_Q9HBI6 in the extracellular. draw_prot_Q9HBI6, encoded by CYP4F11.
- 50.9678 prot_pool → prot_Q9HBU6 in the extracellular. draw_prot_Q9HBU6, encoded by ETNK1.
- 34.7931 prot_pool → prot_Q9HC38 in the extracellular. draw_prot_Q9HC38, encoded by GLOD4.
- 35.714 prot_pool → prot_Q9HC98 in the extracellular. draw_prot_Q9HC98, encoded by NEK6.
- 61.3327 prot_pool → prot_Q9HCC0 in the extracellular. draw_prot_Q9HCC0, encoded by MCCC2.
- 104.648 prot_pool → prot_Q9HCG7 in the extracellular. draw_prot_Q9HCG7, encoded by GBA2.
- 93.7939 prot_pool → prot_Q9HCL2 in the extracellular. draw_prot_Q9HCL2, encoded by GPAM.
- 48.5108 prot_pool → prot_Q9HCP0 in the extracellular. draw_prot_Q9HCP0, encoded by CSNK1G1.
- 12.4331 prot_pool → prot_Q9HCU8 in the extracellular. draw_prot_Q9HCU8, encoded by POLD4.
- 122.351 prot_pool → prot_Q9HD43 in the extracellular. draw_prot_Q9HD43, encoded by PTPRH.
- 56.5061 prot_pool → prot_Q9NNW7 in the extracellular. draw_prot_Q9NNW7, encoded by TXNRD2.
- 51.8349 prot_pool → prot_Q9NP56 in the extracellular. draw_prot_Q9NP56, encoded by PDE7B.
- 126.055 prot_pool → prot_Q9NP73 in the extracellular. draw_prot_Q9NP73, encoded by ALG13.
- 22.5742 prot_pool → prot_Q9NP77 in the extracellular. draw_prot_Q9NP77, encoded by SSU72.
- 88.476 prot_pool → prot_Q9NP80 in the extracellular. draw_prot_Q9NP80, encoded by PNPLA8.
- 54.8152 prot_pool → prot_Q9NP87 in the extracellular. draw_prot_Q9NP87, encoded by POLM.
- 25.8616 prot_pool → prot_Q9NPB1 in the extracellular. draw_prot_Q9NPB1, encoded by NT5M.
- 76.0341 prot_pool → prot_Q9NPB8 in the extracellular. draw_prot_Q9NPB8, encoded by GPCPD1.
- 40.4989 prot_pool → prot_Q9NPC4 in the extracellular. draw_prot_Q9NPC4, encoded by A4GALT.
- 39.7864 prot_pool → prot_Q9NPG8 in the extracellular. draw_prot_Q9NPG8, encoded by ZDHHC4.
- 61.0673 prot_pool → prot_Q9NPH2 in the extracellular. draw_prot_Q9NPH2, encoded by ISYNA1.
- 14.9603 prot_pool → prot_Q9NPJ3 in the extracellular. draw_prot_Q9NPJ3, encoded by ACOT13.
- 138.565 prot_pool → prot_Q9NQ66 in the extracellular. draw_prot_Q9NQ66, encoded by ENSG00000182621.
- 30.0622 prot_pool → prot_Q9NQ88 in the extracellular. draw_prot_Q9NQ88, encoded by TIGAR.
- 42.8895 prot_pool → prot_Q9NQR1 in the extracellular. draw_prot_Q9NQR1, encoded by KMT5A.
- 30.6076 prot_pool → prot_Q9NQR4 in the extracellular. draw_prot_Q9NQR4, encoded by NIT2.
- 79.748 prot_pool → prot_Q9NQX3 in the extracellular. draw_prot_Q9NQX3, encoded by GPHN.
- 78.5788 prot_pool → prot_Q9NR19 in the extracellular. draw_prot_Q9NR19, encoded by ACSS2.
- 59.6078 prot_pool → prot_Q9NR20 in the extracellular. draw_prot_Q9NR20, encoded by DYRK4.
- 12.2087 prot_pool → prot_Q9NR33 in the extracellular. draw_prot_Q9NR33, encoded by POLE4.
- 70.9099 prot_pool → prot_Q9NR34 in the extracellular. draw_prot_Q9NR34, encoded by MAN1C1.
- 40.3071 prot_pool → prot_Q9NR45 in the extracellular. draw_prot_Q9NR45, encoded by NANS.
- 332.788 prot_pool → prot_Q9NR48 in the extracellular. draw_prot_Q9NR48, encoded by ASH1L.
- 57.5121 prot_pool → prot_Q9NR63 in the extracellular. draw_prot_Q9NR63, encoded by CYP26B1.
- 69.2171 prot_pool → prot_Q9NRA0 in the extracellular. draw_prot_Q9NRA0, encoded by SPHK2.
- 48.4141 prot_pool → prot_Q9NRB3 in the extracellular. draw_prot_Q9NRB3, encoded by CHST12.
- 44.8981 prot_pool → prot_Q9NRC8 in the extracellular. draw_prot_Q9NRC8, encoded by SIRT7.
- 65.6769 prot_pool → prot_Q9NRF8 in the extracellular. draw_prot_Q9NRF8, encoded by CTPS2.
- 16.8593 prot_pool → prot_Q9NRF9 in the extracellular. draw_prot_Q9NRF9, encoded by POLE3.
- 84.2756 prot_pool → prot_Q9NRH2 in the extracellular. draw_prot_Q9NRH2, encoded by SNRK.
- 120.135 prot_pool → prot_Q9NRM7 in the extracellular. draw_prot_Q9NRM7, encoded by LATS2.
- 35.7756 prot_pool → prot_Q9NRN7 in the extracellular. draw_prot_Q9NRN7, encoded by AASDHPPT.
- 143.995 prot_pool → prot_Q9NRP7 in the extracellular. draw_prot_Q9NRP7, encoded by STK36.
- 70.2051 prot_pool → prot_Q9NRR6 in the extracellular. draw_prot_Q9NRR6, encoded by INPP5E.
- 20.9098 prot_pool → prot_Q9NRW4 in the extracellular. draw_prot_Q9NRW4, encoded by DUSP22.
- 9.96567 prot_pool → prot_Q9NRX3 in the extracellular. draw_prot_Q9NRX3, encoded by COXFA4L2.
- 13.8324 prot_pool → prot_Q9NRX4 in the extracellular. draw_prot_Q9NRX4, encoded by PHPT1.
- 44.0208 prot_pool → prot_Q9NRZ5 in the extracellular. draw_prot_Q9NRZ5, encoded by AGPAT4.
- 43.3804 prot_pool → prot_Q9NRZ7 in the extracellular. draw_prot_Q9NRZ7, encoded by AGPAT3.
- 42.2023 prot_pool → prot_Q9NS00 in the extracellular. draw_prot_Q9NS00, encoded by C1GALT1.
- 54.2661 prot_pool → prot_Q9NS84 in the extracellular. draw_prot_Q9NS84, encoded by CHST7.
- 66.1149 prot_pool → prot_Q9NSD9 in the extracellular. draw_prot_Q9NSD9, encoded by FARSB.
- 52.865 prot_pool → prot_Q9NST1 in the extracellular. draw_prot_Q9NST1, encoded by PNPLA3.
- 38.9229 prot_pool → prot_Q9NSU2 in the extracellular. draw_prot_Q9NSU2, encoded by TREX1.
- 129.17 prot_pool → prot_Q9NSY1 in the extracellular. draw_prot_Q9NSY1, encoded by BMP2K.
- 43.5729 prot_pool → prot_Q9NTG7 in the extracellular. draw_prot_Q9NTG7, encoded by SIRT3.
- 115.834 prot_pool → prot_Q9NTJ4 in the extracellular. draw_prot_Q9NTJ4, encoded by MAN2C1.
- 66.9662 prot_pool → prot_Q9NTJ5 in the extracellular. draw_prot_Q9NTJ5, encoded by SACM1L.
- 55.7122 prot_pool → prot_Q9NUD9 in the extracellular. draw_prot_Q9NUD9, encoded by PIGV.
- 42.0305 prot_pool → prot_Q9NUE0 in the extracellular. draw_prot_Q9NUE0, encoded by ZDHHC18.
- 30.7774 prot_pool → prot_Q9NUI1 in the extracellular. draw_prot_Q9NUI1, encoded by DECR2.
- 31.5511 prot_pool → prot_Q9NUN7 in the extracellular. draw_prot_Q9NUN7, encoded by ACER3.
- 42.0718 prot_pool → prot_Q9NUQ2 in the extracellular. draw_prot_Q9NUQ2, encoded by AGPAT5.
- 62.0488 prot_pool → prot_Q9NUV7 in the extracellular. draw_prot_Q9NUV7, encoded by SPTLC3.
- 85.9901 prot_pool → prot_Q9NVE7 in the extracellular. draw_prot_Q9NVE7, encoded by PANK4.
- 44.7811 prot_pool → prot_Q9NVF9 in the extracellular. draw_prot_Q9NVF9, encoded by ETNK2.
- 49.5169 prot_pool → prot_Q9NVH6 in the extracellular. draw_prot_Q9NVH6, encoded by TMLHE.
- 29.9877 prot_pool → prot_Q9NVS9 in the extracellular. draw_prot_Q9NVS9, encoded by PNPO.
- 79.8974 prot_pool → prot_Q9NVU0 in the extracellular. draw_prot_Q9NVU0, encoded by POLR3E.
- 66.171 prot_pool → prot_Q9NVV4 in the extracellular. draw_prot_Q9NVV4, encoded by MTPAP.
- 127.784 prot_pool → prot_Q9NW08 in the extracellular. draw_prot_Q9NW08, encoded by POLR3B.
- 61.8186 prot_pool → prot_Q9NWM0 in the extracellular. draw_prot_Q9NWM0, encoded by SMOX.
- 48.8424 prot_pool → prot_Q9NWU1 in the extracellular. draw_prot_Q9NWU1, encoded by OXSM.
- 23.1932 prot_pool → prot_Q9NWW6 in the extracellular. draw_prot_Q9NWW6, encoded by NMRK1.
- 51.5292 prot_pool → prot_Q9NWZ3 in the extracellular. draw_prot_Q9NWZ3, encoded by IRAK4.
- 61.1406 prot_pool → prot_Q9NWZ5 in the extracellular. draw_prot_Q9NWZ5, encoded by UCKL1.
- 17.3165 prot_pool → prot_Q9NX14 in the extracellular. draw_prot_Q9NX14, encoded by NDUFB11.
- 38.681 prot_pool → prot_Q9NX62 in the extracellular. draw_prot_Q9NX62, encoded by BPNT2.
- 33.8806 prot_pool → prot_Q9NXA8 in the extracellular. draw_prot_Q9NXA8, encoded by SIRT5.
- 93.351 prot_pool → prot_Q9NXE4 in the extracellular. draw_prot_Q9NXE4, encoded by SMPD4.
- 35.1398 prot_pool → prot_Q9NXF8 in the extracellular. draw_prot_Q9NXF8, encoded by ZDHHC7.
- 43.5512 prot_pool → prot_Q9NXR7 in the extracellular. draw_prot_Q9NXR7, encoded by BABAM2.
- 47.8825 prot_pool → prot_Q9NY57 in the extracellular. draw_prot_Q9NY57, encoded by STK32B.
- 46.0215 prot_pool → prot_Q9NY97 in the extracellular. draw_prot_Q9NY97, encoded by B3GNT2.
- 42.5174 prot_pool → prot_Q9NYA1 in the extracellular. draw_prot_Q9NYA1, encoded by SPHK1.
- 34.1701 prot_pool → prot_Q9NYG2 in the extracellular. draw_prot_Q9NYG2, encoded by ZDHHC3.
- 91.1542 prot_pool → prot_Q9NYL2 in the extracellular. draw_prot_Q9NYL2, encoded by MAP3K20.
- 35.293 prot_pool → prot_Q9NYP7 in the extracellular. draw_prot_Q9NYP7, encoded by ELOVL5.
- 174.733 prot_pool → prot_Q9NYU1 in the extracellular. draw_prot_Q9NYU1, encoded by UGGT2.
- 177.188 prot_pool → prot_Q9NYU2 in the extracellular. draw_prot_Q9NYU2, encoded by UGGT1.
- 164.154 prot_pool → prot_Q9NYV4 in the extracellular. draw_prot_Q9NYV4, encoded by CDK12.
- 82.9935 prot_pool → prot_Q9NYW8 in the extracellular. draw_prot_Q9NYW8, encoded by RBAK.
- 78.2359 prot_pool → prot_Q9NYY3 in the extracellular. draw_prot_Q9NYY3, encoded by PLK2.
- 36.034 prot_pool → prot_Q9NZ01 in the extracellular. draw_prot_Q9NZ01, encoded by TECR.
- 70.1047 prot_pool → prot_Q9NZB8 in the extracellular. draw_prot_Q9NZB8, encoded by MOCS1.
- 46.6763 prot_pool → prot_Q9NZC7 in the extracellular. draw_prot_Q9NZC7, encoded by WWOX.
- 125.215 prot_pool → prot_Q9NZJ5 in the extracellular. draw_prot_Q9NZJ5, encoded by EIF2AK3.
- 41.0536 prot_pool → prot_Q9NZJ6 in the extracellular. draw_prot_Q9NZJ6, encoded by COQ3.
- 20.3058 prot_pool → prot_Q9NZJ9 in the extracellular. draw_prot_Q9NZJ9, encoded by NUDT4.
- 86.7006 prot_pool → prot_Q9NZL6 in the extracellular. draw_prot_Q9NZL6, encoded by RGL1.
- 37.5515 prot_pool → prot_Q9NZL9 in the extracellular. draw_prot_Q9NZL9, encoded by MAT2B.
- 43.159 prot_pool → prot_Q9P035 in the extracellular. draw_prot_Q9P035, encoded by HACD3.
- 16.6982 prot_pool → prot_Q9P0J0 in the extracellular. draw_prot_Q9P0J0, encoded by NDUFA13.
- 61.0535 prot_pool → prot_Q9P0J1 in the extracellular. draw_prot_Q9P0J1, encoded by PDP1.
- 27.893 prot_pool → prot_Q9P0L0 in the extracellular. draw_prot_Q9P0L0, encoded by VAPA.
- 53.0516 prot_pool → prot_Q9P109 in the extracellular. draw_prot_Q9P109, encoded by GCNT4.
- 13.9036 prot_pool → prot_Q9P1U0 in the extracellular. draw_prot_Q9P1U0, encoded by POLR1H.
- 34.1902 prot_pool → prot_Q9P1W9 in the extracellular. draw_prot_Q9P1W9, encoded by PIM2.
- 86.0315 prot_pool → prot_Q9P1Z3 in the extracellular. draw_prot_Q9P1Z3, encoded by HCN3.
- 258.712 prot_pool → prot_Q9P212 in the extracellular. draw_prot_Q9P212, encoded by PLCE1.
- 85.9477 prot_pool → prot_Q9P2E5 in the extracellular. draw_prot_Q9P2E5, encoded by CHPF2.
- 134.465 prot_pool → prot_Q9P2J5 in the extracellular. draw_prot_Q9P2J5, encoded by LARS1.
- 59.9776 prot_pool → prot_Q9P2J9 in the extracellular. draw_prot_Q9P2J9, encoded by PDP2.
- 186.909 prot_pool → prot_Q9P2K8 in the extracellular. draw_prot_Q9P2K8, encoded by EIF2AK4.
- 50.3168 prot_pool → prot_Q9P2R7 in the extracellular. draw_prot_Q9P2R7, encoded by SUCLA2.
- 37.874 prot_pool → prot_Q9P2T1 in the extracellular. draw_prot_Q9P2T1, encoded by GMPR2.
- 10.0936 prot_pool → prot_Q9P2X0 in the extracellular. draw_prot_Q9P2X0, encoded by DPM3.
- 95.7502 prot_pool → prot_Q9UBC3 in the extracellular. draw_prot_Q9UBC3, encoded by DNMT3B.
- 25.1758 prot_pool → prot_Q9UBD9 in the extracellular. draw_prot_Q9UBD9, encoded by CLCF1.
- 58.2826 prot_pool → prot_Q9UBE8 in the extracellular. draw_prot_Q9UBE8, encoded by NLK.
- 91.3782 prot_pool → prot_Q9UBF8 in the extracellular. draw_prot_Q9UBF8, encoded by PI4KB.
- 70.2933 prot_pool → prot_Q9UBL6 in the extracellular. draw_prot_Q9UBL6, encoded by CPNE7.
- 22.1337 prot_pool → prot_Q9UBM1 in the extracellular. draw_prot_Q9UBM1, encoded by PEMT.
- 54.4888 prot_pool → prot_Q9UBM7 in the extracellular. draw_prot_Q9UBM7, encoded by DHCR7.
- 20.5055 prot_pool → prot_Q9UBQ0 in the extracellular. draw_prot_Q9UBQ0, encoded by VPS29.
- 37.4654 prot_pool → prot_Q9UBQ6 in the extracellular. draw_prot_Q9UBQ6, encoded by EXTL2.
- 35.668 prot_pool → prot_Q9UBQ7 in the extracellular. draw_prot_Q9UBQ7, encoded by GRHPR.
- 33.8676 prot_pool → prot_Q9UBR2 in the extracellular. draw_prot_Q9UBR2, encoded by CTSZ.
- 53.4548 prot_pool → prot_Q9UBS0 in the extracellular. draw_prot_Q9UBS0, encoded by RPS6KB2.
- 98.8076 prot_pool → prot_Q9UBT6 in the extracellular. draw_prot_Q9UBT6, encoded by POLK.
- 37.4055 prot_pool → prot_Q9UBV7 in the extracellular. draw_prot_Q9UBV7, encoded by B4GALT7.
- 53.3655 prot_pool → prot_Q9UBX1 in the extracellular. draw_prot_Q9UBX1, encoded by CTSF.
- 102.131 prot_pool → prot_Q9UDR5 in the extracellular. draw_prot_Q9UDR5, encoded by AASS.
- 7.30838 prot_pool → prot_Q9UDW1 in the extracellular. draw_prot_Q9UDW1, encoded by UQCR10.
- 46.5577 prot_pool → prot_Q9UEE5 in the extracellular. draw_prot_Q9UEE5, encoded by STK17A.
- 59.4736 prot_pool → prot_Q9UEW8 in the extracellular. draw_prot_Q9UEW8, encoded by STK39.
- 46.6712 prot_pool → prot_Q9UG56 in the extracellular. draw_prot_Q9UG56, encoded by PISD.
- 63.0658 prot_pool → prot_Q9UGJ0 in the extracellular. draw_prot_Q9UGJ0, encoded by PRKAG2.
- 63.4819 prot_pool → prot_Q9UGP5 in the extracellular. draw_prot_Q9UGP5, encoded by POLL.
- 83.6411 prot_pool → prot_Q9UHD2 in the extracellular. draw_prot_Q9UHD2, encoded by TBK1.
- 56.6395 prot_pool → prot_Q9UHG3 in the extracellular. draw_prot_Q9UHG3, encoded by PCYOX1.
- 49.1853 prot_pool → prot_Q9UHH9 in the extracellular. draw_prot_Q9UHH9, encoded by IP6K2.
- 42.3864 prot_pool → prot_Q9UHK6 in the extracellular. draw_prot_Q9UHK6, encoded by AMACR.
- 54.9105 prot_pool → prot_Q9UHN1 in the extracellular. draw_prot_Q9UHN1, encoded by POLG2.
- 34.0946 prot_pool → prot_Q9UHQ9 in the extracellular. draw_prot_Q9UHQ9, encoded by CYB5R1.
- 28.9323 prot_pool → prot_Q9UHY7 in the extracellular. draw_prot_Q9UHY7, encoded by ENOPH1.
- 17.1142 prot_pool → prot_Q9UI09 in the extracellular. draw_prot_Q9UI09, encoded by NDUFA12.
- 55.8825 prot_pool → prot_Q9UI12 in the extracellular. draw_prot_Q9UI12, encoded by ATP6V1H.
- 42.0212 prot_pool → prot_Q9UIJ5 in the extracellular. draw_prot_Q9UIJ5, encoded by ZDHHC2.
- 25.5652 prot_pool → prot_Q9UIJ7 in the extracellular. draw_prot_Q9UIJ7, encoded by AK3.
- 42.8976 prot_pool → prot_Q9UIK4 in the extracellular. draw_prot_Q9UIK4, encoded by DAPK2.
- 33.8925 prot_pool → prot_Q9UIY3 in the extracellular. draw_prot_Q9UIY3, encoded by RWDD2A.
- 70.4665 prot_pool → prot_Q9UJ14 in the extracellular. draw_prot_Q9UJ14, encoded by GGT7.
- 37.3754 prot_pool → prot_Q9UJ70 in the extracellular. draw_prot_Q9UJ70, encoded by NAGK.
- 63.728 prot_pool → prot_Q9UJ83 in the extracellular. draw_prot_Q9UJ83, encoded by HACL1.
- 32.5931 prot_pool → prot_Q9UJA2 in the extracellular. draw_prot_Q9UJA2, encoded by CRLS1.
- 154.942 prot_pool → prot_Q9UKE5 in the extracellular. draw_prot_Q9UKE5, encoded by TNIK.
- 70.1777 prot_pool → prot_Q9UKG9 in the extracellular. draw_prot_Q9UKG9, encoded by CROT.
- 86.6989 prot_pool → prot_Q9UKI8 in the extracellular. draw_prot_Q9UKI8, encoded by TLK1.
- 24.3273 prot_pool → prot_Q9UKK9 in the extracellular. draw_prot_Q9UKK9, encoded by NUDT5.
- 79.5791 prot_pool → prot_Q9UKM7 in the extracellular. draw_prot_Q9UKM7, encoded by MAN1B1.
- 45.0694 prot_pool → prot_Q9UKU7 in the extracellular. draw_prot_Q9UKU7, encoded by ACAD8.
- 50.1435 prot_pool → prot_Q9UKX7 in the extracellular. draw_prot_Q9UKX7, encoded by NUP50.
- 109.772 prot_pool → prot_Q9UL01 in the extracellular. draw_prot_Q9UL01, encoded by DSE.
- 101.036 prot_pool → prot_Q9UL12 in the extracellular. draw_prot_Q9UL12, encoded by SARDH.
- 138.251 prot_pool → prot_Q9UL54 in the extracellular. draw_prot_Q9UL54, encoded by TAOK2.
- 81.4424 prot_pool → prot_Q9ULC8 in the extracellular. draw_prot_Q9ULC8, encoded by ZDHHC8.
- 213.67 prot_pool → prot_Q9ULV0 in the extracellular. draw_prot_Q9ULV0, encoded by MYO5B.
- 293.514 prot_pool → prot_Q9UMN6 in the extracellular. draw_prot_Q9UMN6, encoded by KMT2B.
- 34.2251 prot_pool → prot_Q9UMR5 in the extracellular. draw_prot_Q9UMR5, encoded by PPT2.
- 83.0052 prot_pool → prot_Q9UNA4 in the extracellular. draw_prot_Q9UNA4, encoded by POLI.
- 66.5733 prot_pool → prot_Q9UNH5 in the extracellular. draw_prot_Q9UNH5, encoded by CDC14A.
- 37.6871 prot_pool → prot_Q9UNI6 in the extracellular. draw_prot_Q9UNI6, encoded by DUSP12.
- 47.9893 prot_pool → prot_Q9UNP4 in the extracellular. draw_prot_Q9UNP4, encoded by ST3GAL5.
- 58.0679 prot_pool → prot_Q9UNU6 in the extracellular. draw_prot_Q9UNU6, encoded by CYP8B1.
- 55.0508 prot_pool → prot_Q9UNW1 in the extracellular. draw_prot_Q9UNW1, encoded by MINPP1.
- 60.9381 prot_pool → prot_Q9UP65 in the extracellular. draw_prot_Q9UP65, encoded by PLA2G4C.
- 59.2673 prot_pool → prot_Q9UPQ8 in the extracellular. draw_prot_Q9UPQ8, encoded by DOLK.
- 194.001 prot_pool → prot_Q9UPQ9 in the extracellular. draw_prot_Q9UPQ9, encoded by TNRC6B.
- 212.802 prot_pool → prot_Q9UPS6 in the extracellular. draw_prot_Q9UPS6, encoded by SETD1B.
- 71.4263 prot_pool → prot_Q9UPZ9 in the extracellular. draw_prot_Q9UPZ9, encoded by CILK1.
- 48.0135 prot_pool → prot_Q9UQ07 in the extracellular. draw_prot_Q9UQ07, encoded by MOK.
- 48.2516 prot_pool → prot_Q9UQ49 in the extracellular. draw_prot_Q9UQ49, encoded by NEU3.
- 63.1979 prot_pool → prot_Q9UQ53 in the extracellular. draw_prot_Q9UQ53, encoded by MGAT4B.
- 91.3606 prot_pool → prot_Q9UQ88 in the extracellular. draw_prot_Q9UQ88, encoded by CDK11A.
- 35.591 prot_pool → prot_Q9UQB9 in the extracellular. draw_prot_Q9UQB9, encoded by AURKC.
- 36.4451 prot_pool → prot_Q9UQK1 in the extracellular. draw_prot_Q9UQK1, encoded by PPP1R3C.
- 71.9672 prot_pool → prot_Q9Y217 in the extracellular. draw_prot_Q9Y217, encoded by MTMR6.
- 79.2741 prot_pool → prot_Q9Y223 in the extracellular. draw_prot_Q9Y223, encoded by GNE.
- 70.2547 prot_pool → prot_Q9Y227 in the extracellular. draw_prot_Q9Y227, encoded by ENTPD4.
- 88.4116 prot_pool → prot_Q9Y233 in the extracellular. draw_prot_Q9Y233, encoded by ENSG00000112541.
- 42.4787 prot_pool → prot_Q9Y234 in the extracellular. draw_prot_Q9Y234, encoded by LIPT1.
- 55.7739 prot_pool → prot_Q9Y243 in the extracellular. draw_prot_Q9Y243, encoded by AKT3.
- 61.1482 prot_pool → prot_Q9Y251 in the extracellular. draw_prot_Q9Y251, encoded by HPSE.
- 78.4128 prot_pool → prot_Q9Y253 in the extracellular. draw_prot_Q9Y253, encoded by POLH.
- 45.271 prot_pool → prot_Q9Y259 in the extracellular. draw_prot_Q9Y259, encoded by CHKB.
- 38.2132 prot_pool → prot_Q9Y274 in the extracellular. draw_prot_Q9Y274, encoded by ST3GAL6.
- 41.5007 prot_pool → prot_Q9Y278 in the extracellular. draw_prot_Q9Y278, encoded by HS3ST2.
- 57.5631 prot_pool → prot_Q9Y285 in the extracellular. draw_prot_Q9Y285, encoded by FARSA.
- 42.5339 prot_pool → prot_Q9Y2A9 in the extracellular. draw_prot_Q9Y2A9, encoded by B3GNT3.
- 28.5311 prot_pool → prot_Q9Y2B2 in the extracellular. draw_prot_Q9Y2B2, encoded by PIGL.
- 47.6725 prot_pool → prot_Q9Y2C2 in the extracellular. draw_prot_Q9Y2C2, encoded by UST.
- 36.1888 prot_pool → prot_Q9Y2C3 in the extracellular. draw_prot_Q9Y2C3, encoded by B3GALT5.
- 36.4334 prot_pool → prot_Q9Y2D0 in the extracellular. draw_prot_Q9Y2D0, encoded by CA5B.
- 113.978 prot_pool → prot_Q9Y2E5 in the extracellular. draw_prot_Q9Y2E5, encoded by MAN2B2.
- 54.0022 prot_pool → prot_Q9Y2H1 in the extracellular. draw_prot_Q9Y2H1, encoded by STK38L.
- 128.406 prot_pool → prot_Q9Y2H2 in the extracellular. draw_prot_Q9Y2H2, encoded by INPP5F.
- 170.676 prot_pool → prot_Q9Y2H9 in the extracellular. draw_prot_Q9Y2H9, encoded by MAST1.
- 237.134 prot_pool → prot_Q9Y2I7 in the extracellular. draw_prot_Q9Y2I7, encoded by PIKFYVE.
- 139.979 prot_pool → prot_Q9Y2K2 in the extracellular. draw_prot_Q9Y2K2, encoded by SIK3.
- 75.3846 prot_pool → prot_Q9Y2P5 in the extracellular. draw_prot_Q9Y2P5, encoded by SLC27A5.
- 25.4967 prot_pool → prot_Q9Y2Q3 in the extracellular. draw_prot_Q9Y2Q3, encoded by GSTK1.
- 35.419 prot_pool → prot_Q9Y2S2 in the extracellular. draw_prot_Q9Y2S2, encoded by CRYL1.
- 69.7404 prot_pool → prot_Q9Y2U5 in the extracellular. draw_prot_Q9Y2U5, encoded by MAP3K2.
- 12.3359 prot_pool → prot_Q9Y2Y1 in the extracellular. draw_prot_Q9Y2Y1, encoded by POLR3K.
- 50.8696 prot_pool → prot_Q9Y2Z9 in the extracellular. draw_prot_Q9Y2Z9, encoded by COQ6.
- 43.7476 prot_pool → prot_Q9Y303 in the extracellular. draw_prot_Q9Y303, encoded by AMDHD2.
- 49.9013 prot_pool → prot_Q9Y305 in the extracellular. draw_prot_Q9Y305, encoded by ACOT9.
- 35.2304 prot_pool → prot_Q9Y315 in the extracellular. draw_prot_Q9Y315, encoded by DERA.
- 40.7959 prot_pool → prot_Q9Y371 in the extracellular. draw_prot_Q9Y371, encoded by SH3GLB1.
- 40.9152 prot_pool → prot_Q9Y397 in the extracellular. draw_prot_Q9Y397, encoded by ZDHHC9.
- 20.0612 prot_pool → prot_Q9Y3D8 in the extracellular. draw_prot_Q9Y3D8, encoded by AK6.
- 75.713 prot_pool → prot_Q9Y3L3 in the extracellular. draw_prot_Q9Y3L3, encoded by SH3BP1.
- 98.0812 prot_pool → prot_Q9Y487 in the extracellular. draw_prot_Q9Y487, encoded by ATP6V0A2.
- 57.8569 prot_pool → prot_Q9Y4C5 in the extracellular. draw_prot_Q9Y4C5, encoded by CHST2.
- 114.951 prot_pool → prot_Q9Y4D2 in the extracellular. draw_prot_Q9Y4D2, encoded by DAGLA.
- 86.7239 prot_pool → prot_Q9Y4K0 in the extracellular. draw_prot_Q9Y4K0, encoded by LOXL2.
- 95.039 prot_pool → prot_Q9Y4K4 in the extracellular. draw_prot_Q9Y4K4, encoded by MAP4K5.
- 59.9255 prot_pool → prot_Q9Y4X1 in the extracellular. draw_prot_Q9Y4X1, encoded by UGT2A1.
- 17.0245 prot_pool → prot_Q9Y530 in the extracellular. draw_prot_Q9Y530, encoded by OARD1.
- 22.9176 prot_pool → prot_Q9Y535 in the extracellular. draw_prot_Q9Y535, encoded by POLR3H.
- 104.399 prot_pool → prot_Q9Y5B0 in the extracellular. draw_prot_Q9Y5B0, encoded by CTDP1.
- 42.4913 prot_pool → prot_Q9Y5B8 in the extracellular. draw_prot_Q9Y5B8, encoded by NME7.
- 28.2625 prot_pool → prot_Q9Y5K8 in the extracellular. draw_prot_Q9Y5K8, encoded by ATP6V1D.
- 70.8341 prot_pool → prot_Q9Y5P4 in the extracellular. draw_prot_Q9Y5P4, encoded by CERT1.
- 39.8341 prot_pool → prot_Q9Y5P6 in the extracellular. draw_prot_Q9Y5P6, encoded by GMPPB.
- 65.0602 prot_pool → prot_Q9Y5P8 in the extracellular. draw_prot_Q9Y5P8, encoded by ENSG00000167393.
- 51.1446 prot_pool → prot_Q9Y5Q0 in the extracellular. draw_prot_Q9Y5Q0, encoded by FADS3.
- 194.314 prot_pool → prot_Q9Y5S2 in the extracellular. draw_prot_Q9Y5S2, encoded by CDC42BPB.
- 56.794 prot_pool → prot_Q9Y5X9 in the extracellular. draw_prot_Q9Y5X9, encoded by LIPG.
- 36.831 prot_pool → prot_Q9Y5Z9 in the extracellular. draw_prot_Q9Y5Z9, encoded by UBIAD1.
- 55.0228 prot_pool → prot_Q9Y600 in the extracellular. draw_prot_Q9Y600, encoded by CSAD.
- 40.4223 prot_pool → prot_Q9Y617 in the extracellular. draw_prot_Q9Y617, encoded by PSAT1.
- 43.3239 prot_pool → prot_Q9Y662 in the extracellular. draw_prot_Q9Y662, encoded by HS3ST3B1.
- 44.8993 prot_pool → prot_Q9Y663 in the extracellular. draw_prot_Q9Y663, encoded by HS3ST3A1.
- 58.1801 prot_pool → prot_Q9Y672 in the extracellular. draw_prot_Q9Y672, encoded by ALG6.
- 36.9458 prot_pool → prot_Q9Y673 in the extracellular. draw_prot_Q9Y673, encoded by ALG5.
- 11.8047 prot_pool → prot_Q9Y6A9 in the extracellular. draw_prot_Q9Y6A9, encoded by SPCS1.
- 49.3075 prot_pool → prot_Q9Y6E0 in the extracellular. draw_prot_Q9Y6E0, encoded by STK24.
- 35.8179 prot_pool → prot_Q9Y6J8 in the extracellular. draw_prot_Q9Y6J8, encoded by STYXL1.
- 46.5531 prot_pool → prot_Q9Y6K0 in the extracellular. draw_prot_Q9Y6K0, encoded by CEPT1.
- 101.857 prot_pool → prot_Q9Y6K1 in the extracellular. draw_prot_Q9Y6K1, encoded by DNMT3A.
- 63.3324 prot_pool → prot_Q9Y6K8 in the extracellular. draw_prot_Q9Y6K8, encoded by AK5.
- 51.388 prot_pool → prot_Q9Y6M4 in the extracellular. draw_prot_Q9Y6M4, encoded by CSNK1G3.
- 21.8307 prot_pool → prot_Q9Y6M9 in the extracellular. draw_prot_Q9Y6M9, encoded by NDUFB9.
- 181.683 prot_pool → prot_Q9Y6R4 in the extracellular. draw_prot_Q9Y6R4, encoded by MAP3K4.
- 52.6417 prot_pool → prot_Q9Y6W6 in the extracellular. draw_prot_Q9Y6W6, encoded by DUSP10.